Organism: Homo sapiens

Pathways:
Cardiolipin Biosynthesis CL(i-12:0/a-25:0/i-20:0/i-24:0) (SMP51006); Cardiolipin Biosynthesis CL(i-12:0/a-25:0/i-21:0/18:2(9Z,11Z)) (SMP51007); Cardiolipin Biosynthesis CL(i-12:0/a-25:0/i-21:0/a-13:0) (SMP51008); Cardiolipin Biosynthesis CL(i-12:0/a-25:0/i-21:0/a-15:0) (SMP51009); Cardiolipin Biosynthesis CL(i-12:0/a-25:0/i-21:0/a-17:0) (SMP51010); Cardiolipin Biosynthesis CL(i-12:0/a-25:0/i-21:0/a-21:0) (SMP51011); Cardiolipin Biosynthesis CL(i-12:0/a-25:0/i-21:0/a-25:0) (SMP51012); Cardiolipin Biosynthesis CL(i-12:0/a-25:0/i-21:0/i-12:0) (SMP51013); Cardiolipin Biosynthesis CL(i-12:0/a-25:0/i-21:0/i-13:0) (SMP51014); Cardiolipin Biosynthesis CL(i-12:0/a-25:0/i-21:0/i-14:0) (SMP51015); Cardiolipin Biosynthesis CL(i-12:0/a-25:0/i-21:0/i-15:0) (SMP51016); Cardiolipin Biosynthesis CL(i-12:0/a-25:0/i-21:0/i-16:0) (SMP51017); Cardiolipin Biosynthesis CL(i-12:0/a-25:0/i-21:0/i-17:0) (SMP51018); Cardiolipin Biosynthesis CL(i-12:0/a-25:0/i-21:0/i-18:0) (SMP51019); Cardiolipin Biosynthesis CL(i-12:0/a-25:0/i-21:0/i-19:0) (SMP51020); Cardiolipin Biosynthesis CL(i-12:0/a-25:0/i-21:0/i-20:0) (SMP51021); Cardiolipin Biosynthesis CL(i-12:0/a-25:0/i-21:0/i-21:0) (SMP51022); Cardiolipin Biosynthesis CL(i-12:0/a-25:0/i-21:0/i-22:0) (SMP51023); Cardiolipin Biosynthesis CL(i-12:0/a-25:0/i-21:0/i-24:0) (SMP51024); Cardiolipin Biosynthesis CL(i-12:0/a-25:0/i-22:0/18:2(9Z,11Z)) (SMP51025); Cardiolipin Biosynthesis CL(i-12:0/a-25:0/i-22:0/a-13:0) (SMP51026); Cardiolipin Biosynthesis CL(i-12:0/a-25:0/i-22:0/a-15:0) (SMP51027); Cardiolipin Biosynthesis CL(i-12:0/a-25:0/i-22:0/a-17:0) (SMP51028); Cardiolipin Biosynthesis CL(i-12:0/a-25:0/i-22:0/a-21:0) (SMP51029); Cardiolipin Biosynthesis CL(i-12:0/a-25:0/i-22:0/a-25:0) (SMP51030); Cardiolipin Biosynthesis CL(i-12:0/a-25:0/i-22:0/i-12:0) (SMP51031); Cardiolipin Biosynthesis CL(i-12:0/a-25:0/i-22:0/i-13:0) (SMP51032); Cardiolipin Biosynthesis CL(i-12:0/a-25:0/i-22:0/i-14:0) (SMP51033); Cardiolipin Biosynthesis CL(i-12:0/a-25:0/i-22:0/i-15:0) (SMP51034); Cardiolipin Biosynthesis CL(i-12:0/a-25:0/i-22:0/i-16:0) (SMP51035); Cardiolipin Biosynthesis CL(i-12:0/a-25:0/i-22:0/i-17:0) (SMP51036); Cardiolipin Biosynthesis CL(i-12:0/a-25:0/i-22:0/i-18:0) (SMP51037); Cardiolipin Biosynthesis CL(i-12:0/a-25:0/i-22:0/i-19:0) (SMP51039); Cardiolipin Biosynthesis CL(i-12:0/a-25:0/i-22:0/i-20:0) (SMP51040); Cardiolipin Biosynthesis CL(i-12:0/a-25:0/i-22:0/i-21:0) (SMP51041); Cardiolipin Biosynthesis CL(i-12:0/a-25:0/i-22:0/i-22:0) (SMP51042); Cardiolipin Biosynthesis CL(i-12:0/a-25:0/i-22:0/i-24:0) (SMP51043); Cardiolipin Biosynthesis CL(i-12:0/a-25:0/i-24:0/18:2(9Z,11Z)) (SMP51044); Cardiolipin Biosynthesis CL(i-12:0/a-25:0/i-24:0/a-13:0) (SMP51045); Cardiolipin Biosynthesis CL(i-12:0/a-25:0/i-24:0/a-15:0) (SMP51046); Cardiolipin Biosynthesis CL(i-12:0/a-25:0/i-24:0/a-17:0) (SMP51047); Cardiolipin Biosynthesis CL(i-12:0/a-25:0/i-24:0/a-21:0) (SMP51048); Cardiolipin Biosynthesis CL(i-12:0/a-25:0/i-24:0/a-25:0) (SMP51049); Cardiolipin Biosynthesis CL(i-12:0/a-25:0/i-24:0/i-12:0) (SMP51050); Cardiolipin Biosynthesis CL(i-12:0/a-25:0/i-24:0/i-13:0) (SMP51051); Cardiolipin Biosynthesis CL(i-12:0/a-25:0/i-24:0/i-14:0) (SMP51052); Cardiolipin Biosynthesis CL(i-12:0/a-25:0/i-24:0/i-15:0) (SMP51053); Cardiolipin Biosynthesis CL(i-12:0/a-25:0/i-24:0/i-16:0) (SMP51054); Cardiolipin Biosynthesis CL(i-12:0/a-25:0/i-24:0/i-17:0) (SMP51055); Cardiolipin Biosynthesis CL(i-12:0/a-25:0/i-24:0/i-18:0) (SMP51056); Cardiolipin Biosynthesis CL(i-12:0/a-25:0/i-24:0/i-19:0) (SMP51057); Cardiolipin Biosynthesis CL(i-12:0/a-25:0/i-24:0/i-20:0) (SMP51058); Cardiolipin Biosynthesis CL(i-12:0/a-25:0/i-24:0/i-21:0) (SMP51059); Cardiolipin Biosynthesis CL(i-12:0/a-25:0/i-24:0/i-22:0) (SMP51060); Cardiolipin Biosynthesis CL(i-12:0/a-25:0/i-24:0/i-24:0) (SMP51061); Cardiolipin Biosynthesis CL(i-12:0/i-12:0/18:2(9Z,11Z)/18:2(9Z,11Z)) (SMP51062); Cardiolipin Biosynthesis CL(i-12:0/i-12:0/18:2(9Z,11Z)/a-13:0) (SMP51063); Cardiolipin Biosynthesis CL(i-12:0/i-12:0/18:2(9Z,11Z)/a-15:0) (SMP51064); Cardiolipin Biosynthesis CL(i-12:0/i-12:0/18:2(9Z,11Z)/a-17:0) (SMP51065); Cardiolipin Biosynthesis CL(i-12:0/i-12:0/18:2(9Z,11Z)/a-21:0) (SMP51066); Cardiolipin Biosynthesis CL(i-12:0/i-12:0/18:2(9Z,11Z)/a-25:0) (SMP51067); Cardiolipin Biosynthesis CL(i-12:0/i-12:0/18:2(9Z,11Z)/i-12:0) (SMP51068); Cardiolipin Biosynthesis CL(i-12:0/i-12:0/18:2(9Z,11Z)/i-13:0) (SMP51069); Cardiolipin Biosynthesis CL(i-12:0/i-12:0/18:2(9Z,11Z)/i-14:0) (SMP51070); Cardiolipin Biosynthesis CL(i-12:0/i-12:0/18:2(9Z,11Z)/i-15:0) (SMP51071); Cardiolipin Biosynthesis CL(i-12:0/i-12:0/18:2(9Z,11Z)/i-16:0) (SMP51072); Cardiolipin Biosynthesis CL(i-12:0/i-12:0/18:2(9Z,11Z)/i-17:0) (SMP51073); Cardiolipin Biosynthesis CL(i-12:0/i-12:0/18:2(9Z,11Z)/i-18:0) (SMP51074); Cardiolipin Biosynthesis CL(i-12:0/i-12:0/18:2(9Z,11Z)/i-19:0) (SMP51075); Cardiolipin Biosynthesis CL(i-12:0/i-12:0/18:2(9Z,11Z)/i-20:0) (SMP51076); Cardiolipin Biosynthesis CL(i-12:0/i-12:0/18:2(9Z,11Z)/i-21:0) (SMP51077); Cardiolipin Biosynthesis CL(i-12:0/i-12:0/18:2(9Z,11Z)/i-22:0) (SMP51078); Cardiolipin Biosynthesis CL(i-12:0/i-12:0/18:2(9Z,11Z)/i-24:0) (SMP51079); Cardiolipin Biosynthesis CL(i-12:0/i-12:0/a-13:0/18:2(9Z,11Z)) (SMP51080); Cardiolipin Biosynthesis CL(i-12:0/i-12:0/a-13:0/a-13:0) (SMP51081); Cardiolipin Biosynthesis CL(i-12:0/i-12:0/a-13:0/a-15:0) (SMP51082); Cardiolipin Biosynthesis CL(i-12:0/i-12:0/a-13:0/a-17:0) (SMP51083); Cardiolipin Biosynthesis CL(i-12:0/i-12:0/a-13:0/a-21:0) (SMP51084); Cardiolipin Biosynthesis CL(i-12:0/i-12:0/a-13:0/a-25:0) (SMP51085); Cardiolipin Biosynthesis CL(i-12:0/i-12:0/a-13:0/i-12:0) (SMP51086); Cardiolipin Biosynthesis CL(i-12:0/i-12:0/a-13:0/i-13:0) (SMP51087); Cardiolipin Biosynthesis CL(i-12:0/i-12:0/a-13:0/i-14:0) (SMP51088); Cardiolipin Biosynthesis CL(i-12:0/i-12:0/a-13:0/i-15:0) (SMP51089); Cardiolipin Biosynthesis CL(i-12:0/i-12:0/a-13:0/i-16:0) (SMP51090); Cardiolipin Biosynthesis CL(i-12:0/i-12:0/a-13:0/i-17:0) (SMP51091); Cardiolipin Biosynthesis CL(i-12:0/i-12:0/a-13:0/i-18:0) (SMP51092); Cardiolipin Biosynthesis CL(i-12:0/i-12:0/a-13:0/i-19:0) (SMP51093); Cardiolipin Biosynthesis CL(i-12:0/i-12:0/a-13:0/i-20:0) (SMP51094); Cardiolipin Biosynthesis CL(i-12:0/i-12:0/a-13:0/i-21:0) (SMP51095); Cardiolipin Biosynthesis CL(i-12:0/i-12:0/a-13:0/i-22:0) (SMP51096); Cardiolipin Biosynthesis CL(i-12:0/i-12:0/a-13:0/i-24:0) (SMP51097); Cardiolipin Biosynthesis CL(i-12:0/i-12:0/a-15:0/18:2(9Z,11Z)) (SMP51098); Cardiolipin Biosynthesis CL(i-12:0/i-12:0/a-15:0/a-13:0) (SMP51099); Cardiolipin Biosynthesis CL(i-12:0/i-12:0/a-15:0/a-15:0) (SMP51100); Cardiolipin Biosynthesis CL(i-12:0/i-12:0/a-15:0/a-17:0) (SMP51101); Cardiolipin Biosynthesis CL(i-12:0/i-12:0/a-15:0/a-21:0) (SMP51102); Cardiolipin Biosynthesis CL(i-12:0/i-12:0/a-15:0/a-25:0) (SMP51103); Cardiolipin Biosynthesis CL(i-12:0/i-12:0/a-15:0/i-12:0) (SMP51104); Cardiolipin Biosynthesis CL(i-12:0/i-12:0/a-15:0/i-13:0) (SMP51105); Cardiolipin Biosynthesis CL(i-12:0/i-12:0/a-15:0/i-14:0) (SMP51106); Cardiolipin Biosynthesis CL(i-12:0/i-12:0/a-15:0/i-15:0) (SMP51107); Cardiolipin Biosynthesis CL(i-12:0/i-12:0/a-15:0/i-16:0) (SMP51108); Cardiolipin Biosynthesis CL(i-12:0/i-12:0/a-15:0/i-17:0) (SMP51109); Cardiolipin Biosynthesis CL(i-12:0/i-12:0/a-15:0/i-18:0) (SMP51110); Cardiolipin Biosynthesis CL(i-12:0/i-12:0/a-15:0/i-19:0) (SMP51111); Cardiolipin Biosynthesis CL(i-12:0/i-12:0/a-15:0/i-20:0) (SMP51112); Cardiolipin Biosynthesis CL(i-12:0/i-12:0/a-15:0/i-21:0) (SMP51113); Cardiolipin Biosynthesis CL(i-12:0/i-12:0/a-15:0/i-22:0) (SMP51114); Cardiolipin Biosynthesis CL(i-12:0/i-12:0/a-15:0/i-24:0) (SMP51115); Cardiolipin Biosynthesis CL(i-12:0/i-12:0/a-17:0/18:2(9Z,11Z)) (SMP51116); Cardiolipin Biosynthesis CL(i-12:0/i-12:0/a-17:0/a-13:0) (SMP51117); Cardiolipin Biosynthesis CL(i-12:0/i-12:0/a-17:0/a-15:0) (SMP51118); Cardiolipin Biosynthesis CL(i-12:0/i-12:0/a-17:0/a-17:0) (SMP51119); Cardiolipin Biosynthesis CL(i-12:0/i-12:0/a-17:0/a-21:0) (SMP51120); Cardiolipin Biosynthesis CL(i-12:0/i-12:0/a-17:0/a-25:0) (SMP51121); Cardiolipin Biosynthesis CL(i-12:0/i-12:0/a-17:0/i-12:0) (SMP51122); Cardiolipin Biosynthesis CL(i-12:0/i-12:0/a-17:0/i-13:0) (SMP51123); Cardiolipin Biosynthesis CL(i-12:0/i-12:0/a-17:0/i-14:0) (SMP51124); Cardiolipin Biosynthesis CL(i-12:0/i-12:0/a-17:0/i-15:0) (SMP51125); Cardiolipin Biosynthesis CL(i-12:0/i-12:0/a-17:0/i-16:0) (SMP51126); Cardiolipin Biosynthesis CL(i-12:0/i-12:0/a-17:0/i-17:0) (SMP51127); Cardiolipin Biosynthesis CL(i-12:0/i-12:0/a-17:0/i-18:0) (SMP51128); Cardiolipin Biosynthesis CL(i-12:0/i-12:0/a-17:0/i-19:0) (SMP51129); Cardiolipin Biosynthesis CL(i-12:0/i-12:0/a-17:0/i-20:0) (SMP51130); Cardiolipin Biosynthesis CL(i-12:0/i-12:0/a-17:0/i-21:0) (SMP51131); Cardiolipin Biosynthesis CL(i-12:0/i-12:0/a-17:0/i-22:0) (SMP51132); Cardiolipin Biosynthesis CL(i-12:0/i-12:0/a-17:0/i-24:0) (SMP51133); Cardiolipin Biosynthesis CL(i-12:0/i-12:0/a-21:0/18:2(9Z,11Z)) (SMP51134); Cardiolipin Biosynthesis CL(i-12:0/i-12:0/a-21:0/a-13:0) (SMP51135); Cardiolipin Biosynthesis CL(i-12:0/i-12:0/a-21:0/a-15:0) (SMP51136); Cardiolipin Biosynthesis CL(i-12:0/i-12:0/a-21:0/a-17:0) (SMP51137); Cardiolipin Biosynthesis CL(i-12:0/i-12:0/a-21:0/a-21:0) (SMP51138); Cardiolipin Biosynthesis CL(i-12:0/i-12:0/a-21:0/a-25:0) (SMP51139); Cardiolipin Biosynthesis CL(i-12:0/i-12:0/a-21:0/i-12:0) (SMP51140); Cardiolipin Biosynthesis CL(i-12:0/i-12:0/a-21:0/i-13:0) (SMP51141); Cardiolipin Biosynthesis CL(i-12:0/i-12:0/a-21:0/i-14:0) (SMP51142); Cardiolipin Biosynthesis CL(i-12:0/i-12:0/a-21:0/i-15:0) (SMP51143); Cardiolipin Biosynthesis CL(i-12:0/i-12:0/a-21:0/i-16:0) (SMP51144); Cardiolipin Biosynthesis CL(i-12:0/i-12:0/a-21:0/i-17:0) (SMP51145); Cardiolipin Biosynthesis CL(i-12:0/i-12:0/a-21:0/i-18:0) (SMP51146); Cardiolipin Biosynthesis CL(i-12:0/i-12:0/a-21:0/i-19:0) (SMP51147); Cardiolipin Biosynthesis CL(i-12:0/i-12:0/a-21:0/i-20:0) (SMP51148); Cardiolipin Biosynthesis CL(i-12:0/i-12:0/a-21:0/i-21:0) (SMP51149); Cardiolipin Biosynthesis CL(i-12:0/i-12:0/a-21:0/i-22:0) (SMP51150); Cardiolipin Biosynthesis CL(i-12:0/i-12:0/a-21:0/i-24:0) (SMP51151); Cardiolipin Biosynthesis CL(i-12:0/i-12:0/a-25:0/18:2(9Z,11Z)) (SMP51152); Cardiolipin Biosynthesis CL(i-12:0/i-12:0/a-25:0/a-13:0) (SMP51153); Cardiolipin Biosynthesis CL(i-12:0/i-12:0/a-25:0/a-15:0) (SMP51154); Cardiolipin Biosynthesis CL(i-12:0/i-12:0/a-25:0/a-17:0) (SMP51155); Cardiolipin Biosynthesis CL(i-12:0/i-12:0/a-25:0/a-21:0) (SMP51156); Cardiolipin Biosynthesis CL(i-12:0/i-12:0/a-25:0/a-25:0) (SMP51157); Cardiolipin Biosynthesis CL(i-12:0/i-12:0/a-25:0/i-12:0) (SMP51158); Cardiolipin Biosynthesis CL(i-12:0/i-12:0/a-25:0/i-13:0) (SMP51159); Cardiolipin Biosynthesis CL(i-12:0/i-12:0/a-25:0/i-14:0) (SMP51160); Cardiolipin Biosynthesis CL(i-12:0/i-12:0/a-25:0/i-15:0) (SMP51161); Cardiolipin Biosynthesis CL(i-12:0/i-12:0/a-25:0/i-16:0) (SMP51162); Cardiolipin Biosynthesis CL(i-12:0/i-12:0/a-25:0/i-17:0) (SMP51163); Cardiolipin Biosynthesis CL(i-12:0/i-12:0/a-25:0/i-18:0) (SMP51164); Cardiolipin Biosynthesis CL(i-12:0/i-12:0/a-25:0/i-19:0) (SMP51165); Cardiolipin Biosynthesis CL(i-12:0/i-12:0/a-25:0/i-20:0) (SMP51166); Cardiolipin Biosynthesis CL(i-12:0/i-12:0/a-25:0/i-21:0) (SMP51167); Cardiolipin Biosynthesis CL(i-12:0/i-12:0/a-25:0/i-22:0) (SMP51168); Cardiolipin Biosynthesis CL(i-12:0/i-12:0/a-25:0/i-24:0) (SMP51169); Cardiolipin Biosynthesis CL(i-12:0/i-12:0/i-12:0/18:2(9Z,11Z)) (SMP51170); Cardiolipin Biosynthesis CL(i-12:0/i-12:0/i-12:0/a-13:0) (SMP51171); Cardiolipin Biosynthesis CL(i-12:0/i-12:0/i-12:0/a-15:0) (SMP51172); Cardiolipin Biosynthesis CL(i-12:0/i-12:0/i-12:0/a-17:0) (SMP51173); Cardiolipin Biosynthesis CL(i-12:0/i-12:0/i-12:0/a-21:0) (SMP51174); Cardiolipin Biosynthesis CL(i-12:0/i-12:0/i-12:0/a-25:0) (SMP51175); Cardiolipin Biosynthesis CL(i-12:0/i-12:0/i-12:0/i-12:0) (SMP51176); Cardiolipin Biosynthesis CL(i-12:0/i-12:0/i-12:0/i-13:0) (SMP51177); Cardiolipin Biosynthesis CL(i-12:0/i-12:0/i-12:0/i-14:0) (SMP51178); Cardiolipin Biosynthesis CL(i-12:0/i-12:0/i-12:0/i-15:0) (SMP51179); Cardiolipin Biosynthesis CL(i-12:0/i-12:0/i-12:0/i-16:0) (SMP51180); Cardiolipin Biosynthesis CL(i-12:0/i-12:0/i-12:0/i-17:0) (SMP51181); Cardiolipin Biosynthesis CL(i-12:0/i-12:0/i-12:0/i-18:0) (SMP51182); Cardiolipin Biosynthesis CL(i-12:0/i-12:0/i-12:0/i-19:0) (SMP51183); Cardiolipin Biosynthesis CL(i-12:0/i-12:0/i-12:0/i-20:0) (SMP51184); Cardiolipin Biosynthesis CL(i-12:0/i-12:0/i-12:0/i-21:0) (SMP51185); Cardiolipin Biosynthesis CL(i-12:0/i-12:0/i-12:0/i-22:0) (SMP51186); Cardiolipin Biosynthesis CL(i-12:0/i-12:0/i-12:0/i-24:0) (SMP51187); Cardiolipin Biosynthesis CL(i-12:0/i-12:0/i-13:0/18:2(9Z,11Z)) (SMP51188); Cardiolipin Biosynthesis CL(i-12:0/i-12:0/i-13:0/a-13:0) (SMP51189); Cardiolipin Biosynthesis CL(i-12:0/i-12:0/i-13:0/a-15:0) (SMP51190); Cardiolipin Biosynthesis CL(i-12:0/i-12:0/i-13:0/a-17:0) (SMP51191); Cardiolipin Biosynthesis CL(i-12:0/i-12:0/i-13:0/a-21:0) (SMP51192); Cardiolipin Biosynthesis CL(i-12:0/i-12:0/i-13:0/a-25:0) (SMP51193); Cardiolipin Biosynthesis CL(i-12:0/i-12:0/i-13:0/i-12:0) (SMP51194); Cardiolipin Biosynthesis CL(i-12:0/i-12:0/i-13:0/i-13:0) (SMP51195); Cardiolipin Biosynthesis CL(i-12:0/i-12:0/i-13:0/i-14:0) (SMP51196); Cardiolipin Biosynthesis CL(i-12:0/i-12:0/i-13:0/i-15:0) (SMP51197); Cardiolipin Biosynthesis CL(i-12:0/i-12:0/i-13:0/i-16:0) (SMP51198); Cardiolipin Biosynthesis CL(i-12:0/i-12:0/i-13:0/i-17:0) (SMP51199); Cardiolipin Biosynthesis CL(i-12:0/i-12:0/i-13:0/i-18:0) (SMP51200); Cardiolipin Biosynthesis CL(i-12:0/i-12:0/i-13:0/i-19:0) (SMP51201); Cardiolipin Biosynthesis CL(i-12:0/i-12:0/i-13:0/i-20:0) (SMP51202); Cardiolipin Biosynthesis CL(i-12:0/i-12:0/i-13:0/i-21:0) (SMP51203); Cardiolipin Biosynthesis CL(i-12:0/i-12:0/i-13:0/i-22:0) (SMP51204); Cardiolipin Biosynthesis CL(i-12:0/i-12:0/i-13:0/i-24:0) (SMP51205); Cardiolipin Biosynthesis CL(i-12:0/i-12:0/i-14:0/18:2(9Z,11Z)) (SMP51206); Cardiolipin Biosynthesis CL(i-12:0/i-12:0/i-14:0/a-13:0) (SMP51207); Cardiolipin Biosynthesis CL(i-12:0/i-12:0/i-14:0/a-15:0) (SMP51208); Cardiolipin Biosynthesis CL(i-12:0/i-12:0/i-14:0/a-17:0) (SMP51209); Cardiolipin Biosynthesis CL(i-12:0/i-12:0/i-14:0/a-21:0) (SMP51210); Cardiolipin Biosynthesis CL(i-12:0/i-12:0/i-14:0/a-25:0) (SMP51211); Cardiolipin Biosynthesis CL(i-12:0/i-12:0/i-14:0/i-12:0) (SMP51212); Cardiolipin Biosynthesis CL(i-12:0/i-12:0/i-14:0/i-13:0) (SMP51213); Cardiolipin Biosynthesis CL(i-12:0/i-12:0/i-14:0/i-14:0) (SMP51214); Cardiolipin Biosynthesis CL(i-12:0/i-12:0/i-14:0/i-15:0) (SMP51215); Cardiolipin Biosynthesis CL(i-12:0/i-12:0/i-14:0/i-16:0) (SMP51216); Cardiolipin Biosynthesis CL(i-12:0/i-12:0/i-14:0/i-17:0) (SMP51217); Cardiolipin Biosynthesis CL(i-12:0/i-12:0/i-14:0/i-18:0) (SMP51218); Cardiolipin Biosynthesis CL(i-12:0/i-12:0/i-14:0/i-19:0) (SMP51219); Cardiolipin Biosynthesis CL(i-12:0/i-12:0/i-14:0/i-20:0) (SMP51220); Cardiolipin Biosynthesis CL(i-12:0/i-12:0/i-14:0/i-21:0) (SMP51221); Cardiolipin Biosynthesis CL(i-12:0/i-12:0/i-14:0/i-22:0) (SMP51222); Cardiolipin Biosynthesis CL(i-12:0/i-12:0/i-14:0/i-24:0) (SMP51223); Cardiolipin Biosynthesis CL(i-12:0/i-12:0/i-15:0/18:2(9Z,11Z)) (SMP51224); Cardiolipin Biosynthesis CL(i-12:0/i-12:0/i-15:0/a-13:0) (SMP51225); Cardiolipin Biosynthesis CL(i-12:0/i-12:0/i-15:0/a-15:0) (SMP51226); Cardiolipin Biosynthesis CL(i-12:0/i-12:0/i-15:0/a-17:0) (SMP51227); Cardiolipin Biosynthesis CL(i-12:0/i-12:0/i-15:0/a-21:0) (SMP51228); Cardiolipin Biosynthesis CL(i-12:0/i-12:0/i-15:0/a-25:0) (SMP51229); Cardiolipin Biosynthesis CL(i-12:0/i-12:0/i-15:0/i-12:0) (SMP51230); Cardiolipin Biosynthesis CL(i-12:0/i-12:0/i-15:0/i-13:0) (SMP51231); Cardiolipin Biosynthesis CL(i-12:0/i-12:0/i-15:0/i-14:0) (SMP51232); Cardiolipin Biosynthesis CL(i-12:0/i-12:0/i-15:0/i-15:0) (SMP51233); Cardiolipin Biosynthesis CL(i-12:0/i-12:0/i-15:0/i-16:0) (SMP51234); Cardiolipin Biosynthesis CL(i-12:0/i-12:0/i-15:0/i-17:0) (SMP51235); Cardiolipin Biosynthesis CL(i-12:0/i-12:0/i-15:0/i-18:0) (SMP51236); Cardiolipin Biosynthesis CL(i-12:0/i-12:0/i-15:0/i-19:0) (SMP51237); Cardiolipin Biosynthesis CL(i-12:0/i-12:0/i-15:0/i-20:0) (SMP51238); Cardiolipin Biosynthesis CL(i-12:0/i-12:0/i-15:0/i-21:0) (SMP51239); Cardiolipin Biosynthesis CL(i-12:0/i-12:0/i-15:0/i-22:0) (SMP51240); Cardiolipin Biosynthesis CL(i-12:0/i-12:0/i-15:0/i-24:0) (SMP51241); Cardiolipin Biosynthesis CL(i-12:0/i-12:0/i-16:0/18:2(9Z,11Z)) (SMP51242); Cardiolipin Biosynthesis CL(i-12:0/i-12:0/i-16:0/a-13:0) (SMP51243); Cardiolipin Biosynthesis CL(i-12:0/i-12:0/i-16:0/a-15:0) (SMP51244); Cardiolipin Biosynthesis CL(i-12:0/i-12:0/i-16:0/a-17:0) (SMP51245); Cardiolipin Biosynthesis CL(i-12:0/i-12:0/i-16:0/a-21:0) (SMP51246); Cardiolipin Biosynthesis CL(i-12:0/i-12:0/i-16:0/a-25:0) (SMP51247); Cardiolipin Biosynthesis CL(i-12:0/i-12:0/i-16:0/i-12:0) (SMP51248); Cardiolipin Biosynthesis CL(i-12:0/i-12:0/i-16:0/i-13:0) (SMP51249); Cardiolipin Biosynthesis CL(i-12:0/i-12:0/i-16:0/i-14:0) (SMP51250); Cardiolipin Biosynthesis CL(i-12:0/i-12:0/i-16:0/i-15:0) (SMP51251); Cardiolipin Biosynthesis CL(i-12:0/i-12:0/i-16:0/i-16:0) (SMP51252); Cardiolipin Biosynthesis CL(i-12:0/i-12:0/i-16:0/i-17:0) (SMP51253); Cardiolipin Biosynthesis CL(i-12:0/i-12:0/i-16:0/i-18:0) (SMP51254); Cardiolipin Biosynthesis CL(i-12:0/i-12:0/i-16:0/i-19:0) (SMP51255); Cardiolipin Biosynthesis CL(i-12:0/i-12:0/i-16:0/i-20:0) (SMP51256); Cardiolipin Biosynthesis CL(i-12:0/i-12:0/i-16:0/i-21:0) (SMP51257); Cardiolipin Biosynthesis CL(i-12:0/i-12:0/i-16:0/i-22:0) (SMP51258); Cardiolipin Biosynthesis CL(i-12:0/i-12:0/i-16:0/i-24:0) (SMP51259); Cardiolipin Biosynthesis CL(i-12:0/i-12:0/i-17:0/18:2(9Z,11Z)) (SMP51260); Cardiolipin Biosynthesis CL(i-12:0/i-12:0/i-17:0/a-13:0) (SMP51261); Cardiolipin Biosynthesis CL(i-12:0/i-12:0/i-17:0/a-15:0) (SMP51262); Cardiolipin Biosynthesis CL(i-12:0/i-12:0/i-17:0/a-17:0) (SMP51263); Cardiolipin Biosynthesis CL(i-12:0/i-12:0/i-17:0/a-21:0) (SMP51264); Cardiolipin Biosynthesis CL(i-12:0/i-12:0/i-17:0/a-25:0) (SMP51265); Cardiolipin Biosynthesis CL(i-12:0/i-12:0/i-17:0/i-12:0) (SMP51266); Cardiolipin Biosynthesis CL(i-12:0/i-12:0/i-17:0/i-13:0) (SMP51267); Cardiolipin Biosynthesis CL(i-12:0/i-12:0/i-17:0/i-14:0) (SMP51268); Cardiolipin Biosynthesis CL(i-12:0/i-12:0/i-17:0/i-15:0) (SMP51269); Cardiolipin Biosynthesis CL(i-12:0/i-12:0/i-17:0/i-16:0) (SMP51270); Cardiolipin Biosynthesis CL(i-12:0/i-12:0/i-17:0/i-17:0) (SMP51271); Cardiolipin Biosynthesis CL(i-12:0/i-12:0/i-17:0/i-18:0) (SMP51272); Cardiolipin Biosynthesis CL(i-12:0/i-12:0/i-17:0/i-19:0) (SMP51273); Cardiolipin Biosynthesis CL(i-12:0/i-12:0/i-17:0/i-20:0) (SMP51274); Cardiolipin Biosynthesis CL(i-12:0/i-12:0/i-17:0/i-21:0) (SMP51275); Cardiolipin Biosynthesis CL(i-12:0/i-12:0/i-17:0/i-22:0) (SMP51276); Cardiolipin Biosynthesis CL(i-12:0/i-12:0/i-17:0/i-24:0) (SMP51277); Cardiolipin Biosynthesis CL(i-12:0/i-12:0/i-18:0/18:2(9Z,11Z)) (SMP51278); Cardiolipin Biosynthesis CL(i-12:0/i-12:0/i-18:0/a-13:0) (SMP51279); Cardiolipin Biosynthesis CL(i-12:0/i-12:0/i-18:0/a-15:0) (SMP51280); Cardiolipin Biosynthesis CL(i-12:0/i-12:0/i-18:0/a-17:0) (SMP51281); Cardiolipin Biosynthesis CL(i-12:0/i-12:0/i-18:0/a-21:0) (SMP51282); Cardiolipin Biosynthesis CL(i-12:0/i-12:0/i-18:0/a-25:0) (SMP51283); Cardiolipin Biosynthesis CL(i-12:0/i-12:0/i-18:0/i-12:0) (SMP51284); Cardiolipin Biosynthesis CL(i-12:0/i-12:0/i-18:0/i-13:0) (SMP51285); Cardiolipin Biosynthesis CL(i-12:0/i-12:0/i-18:0/i-14:0) (SMP51286); Cardiolipin Biosynthesis CL(i-12:0/i-12:0/i-18:0/i-15:0) (SMP51287); Cardiolipin Biosynthesis CL(i-12:0/i-12:0/i-18:0/i-16:0) (SMP51288); Cardiolipin Biosynthesis CL(i-12:0/i-12:0/i-18:0/i-17:0) (SMP51289); Cardiolipin Biosynthesis CL(i-12:0/i-12:0/i-18:0/i-18:0) (SMP51290); Cardiolipin Biosynthesis CL(i-12:0/i-12:0/i-18:0/i-19:0) (SMP51291); Cardiolipin Biosynthesis CL(i-12:0/i-12:0/i-18:0/i-20:0) (SMP51292); Cardiolipin Biosynthesis CL(i-12:0/i-12:0/i-18:0/i-21:0) (SMP51293); Cardiolipin Biosynthesis CL(i-12:0/i-12:0/i-18:0/i-22:0) (SMP51294); Cardiolipin Biosynthesis CL(i-12:0/i-12:0/i-18:0/i-24:0) (SMP51295); Cardiolipin Biosynthesis CL(i-12:0/i-12:0/i-19:0/18:2(9Z,11Z)) (SMP51296); Cardiolipin Biosynthesis CL(i-12:0/i-12:0/i-19:0/a-13:0) (SMP51297); Cardiolipin Biosynthesis CL(i-12:0/i-12:0/i-19:0/a-15:0) (SMP51298); Cardiolipin Biosynthesis CL(i-12:0/i-12:0/i-19:0/a-17:0) (SMP51299); Cardiolipin Biosynthesis CL(i-12:0/i-12:0/i-19:0/a-21:0) (SMP51300); Cardiolipin Biosynthesis CL(i-12:0/i-12:0/i-19:0/a-25:0) (SMP51301); Cardiolipin Biosynthesis CL(i-12:0/i-12:0/i-19:0/i-12:0) (SMP51302); Cardiolipin Biosynthesis CL(i-12:0/i-12:0/i-19:0/i-13:0) (SMP51303); Cardiolipin Biosynthesis CL(i-12:0/i-12:0/i-19:0/i-14:0) (SMP51304); Cardiolipin Biosynthesis CL(i-12:0/i-12:0/i-19:0/i-15:0) (SMP51305); Cardiolipin Biosynthesis CL(i-12:0/i-12:0/i-19:0/i-16:0) (SMP51306); Cardiolipin Biosynthesis CL(i-12:0/i-12:0/i-19:0/i-17:0) (SMP51307); Cardiolipin Biosynthesis CL(i-12:0/i-12:0/i-19:0/i-18:0) (SMP51308); Cardiolipin Biosynthesis CL(i-12:0/i-12:0/i-19:0/i-19:0) (SMP51309); Cardiolipin Biosynthesis CL(i-12:0/i-12:0/i-19:0/i-20:0) (SMP51310); Cardiolipin Biosynthesis CL(i-12:0/i-12:0/i-19:0/i-21:0) (SMP51311); Cardiolipin Biosynthesis CL(i-12:0/i-12:0/i-19:0/i-22:0) (SMP51312); Cardiolipin Biosynthesis CL(i-12:0/i-12:0/i-19:0/i-24:0) (SMP51313); Cardiolipin Biosynthesis CL(i-12:0/i-12:0/i-20:0/18:2(9Z,11Z)) (SMP51314); Cardiolipin Biosynthesis CL(i-12:0/i-12:0/i-20:0/a-13:0) (SMP51315); Cardiolipin Biosynthesis CL(i-12:0/i-12:0/i-20:0/a-15:0) (SMP51316); Cardiolipin Biosynthesis CL(i-12:0/i-12:0/i-20:0/a-17:0) (SMP51317); Cardiolipin Biosynthesis CL(i-12:0/i-12:0/i-20:0/a-21:0) (SMP51318); Cardiolipin Biosynthesis CL(i-12:0/i-12:0/i-20:0/a-25:0) (SMP51319); Cardiolipin Biosynthesis CL(i-12:0/i-12:0/i-20:0/i-12:0) (SMP51320); Cardiolipin Biosynthesis CL(i-12:0/i-12:0/i-20:0/i-13:0) (SMP51321); Cardiolipin Biosynthesis CL(i-12:0/i-12:0/i-20:0/i-14:0) (SMP51322); Cardiolipin Biosynthesis CL(i-12:0/i-12:0/i-20:0/i-15:0) (SMP51323); Cardiolipin Biosynthesis CL(i-12:0/i-12:0/i-20:0/i-16:0) (SMP51324); Cardiolipin Biosynthesis CL(i-12:0/i-12:0/i-20:0/i-17:0) (SMP51325); Cardiolipin Biosynthesis CL(i-12:0/i-12:0/i-20:0/i-18:0) (SMP51326)

Protein: Glycerol-3-phosphate acyltransferase 1, mitochondrial (gene GPAM, UniProt Q9HCL2, HMDBP00838, locus 10q25.2); also called GPAT-1 (part 40 of 163)